One subsystem of Latilactobacillus_curvatus_ELA204023__testmultiplegenomes.RAST.fbamodel (TheMEMOLab/SalmonMicrobialGenomeAtlas_SMGA), a genome-scale metabolic model of Latilactobacillus curvatus: 4 reactions and 6 genes.
The model file names no subsystems; reactions are grouped by the subsystem or pathway that their identifiers have in BiGG, VMH, KEGG or MetaCyc, so a group may be only a fragment of its pathway.

reaction | equation | compartment | EC | gene rule | PMID
propanoyl CoA formate C propanoyltransferase | CoA + 2-Oxobutyrate <-> Formate + Propionyl-CoA | cytosol_0 | 2.3.1.-, 2.3.1.54 | Latilactobacillus_curvatus_ELA204023__testmultiplegenomes.RAST.CDS.251 | -
propanoyl CoA phosphate propanoyltransferase | Phosphate + Propionyl-CoA <-> CoA + Propionyl phosphate | cytosol_0 | 2.3.1.-, 2.3.1.222, 2.3.1.8 | Latilactobacillus_curvatus_ELA204023__testmultiplegenomes.RAST.CDS.1336 | -
glycerone phosphate phosphate lyase methylglyoxal forming | Glycerone-phosphate -> Phosphate + 2-Oxopropanal | cytosol_0 | 4.2.3.3 | Latilactobacillus_curvatus_ELA204023__testmultiplegenomes.RAST.CDS.498 | -
Propane-1,3-diol:NAD+ 1-oxidoreductase | NADH + H+ + Propanal <-> NAD + Optal | cytosol_0 | 1.1.1.1, 1.1.1.202 | Latilactobacillus_curvatus_ELA204023__testmultiplegenomes.RAST.CDS.302 or Latilactobacillus_curvatus_ELA204023__testmultiplegenomes.RAST.CDS.458 or Latilactobacillus_curvatus_ELA204023__testmultiplegenomes.RAST.CDS.375 | -

Genes: Latilactobacillus_curvatus_ELA204023__testmultiplegenomes.RAST.CDS.251, Latilactobacillus_curvatus_ELA204023__testmultiplegenomes.RAST.CDS.498, Latilactobacillus_curvatus_ELA204023__testmultiplegenomes.RAST.CDS.1336, Latilactobacillus_curvatus_ELA204023__testmultiplegenomes.RAST.CDS.302, Latilactobacillus_curvatus_ELA204023__testmultiplegenomes.RAST.CDS.458, Latilactobacillus_curvatus_ELA204023__testmultiplegenomes.RAST.CDS.375

Subsystem: Propanoate metabolism